A KEGG organism pathway
Organism: Staphylococcus aureus subsp. aureus ED133 (Prokaryotes > Bacteria > Bacilli > Staphylococcus)
Genes are placed on KEGG's reference pathway by orthology. The organism may not use every step.

[Reaction sequence 1 (genes listed for only part of it)]
1. L-Aspartate => 4-Phospho-L-aspartate. ATP + L-Aspartate <=> ADP + 4-Phospho-L-aspartate (R00480, EC 2.7.2.4). Catalysed by aspartate kinase: SAOV_1340c, lysC (SAOV_1402).
2. 4-Phospho-L-aspartate => L-Aspartate 4-semialdehyde. L-Aspartate 4-semialdehyde + Orthophosphate + NADP+ <=> 4-Phospho-L-aspartate + NADPH + H+ (R02291, EC 1.2.1.11). Catalysed by aspartate-semialdehyde dehydrogenase: asd (SAOV_1403).
3. L-Aspartate 4-semialdehyde <=> L-Homoserine. L-Homoserine + NAD+ <=> L-Aspartate 4-semialdehyde + NADH + H+ (R01773, EC 1.1.1.3). Catalysed by homoserine dehydrogenase: SAOV_1341. Alternatively: L-Homoserine + NADP+ <=> L-Aspartate 4-semialdehyde + NADPH + H+ (R01775, EC 1.1.1.3). Catalysed by homoserine dehydrogenase: SAOV_1341.
4. L-Homoserine <=> O-Succinyl-L-homoserine. Succinyl-CoA + L-Homoserine <=> CoA + O-Succinyl-L-homoserine (R01777, EC 2.3.1.46). Catalysed by homoserine O-acetyltransferase/O-succinyltransferase: SAOV_0012.
5. O-Succinyl-L-homoserine => L-Cystathionine. O-Succinyl-L-homoserine + L-Cysteine <=> L-Cystathionine + Succinate (R03260, EC 2.5.1.48). Catalysed by cystathionine gamma-synthase: SAOV_0383c.
6. From the product of step 3: L-Homoserine => O-Phospho-L-homoserine. ATP + L-Homoserine <=> ADP + O-Phospho-L-homoserine (R01771, EC 2.7.1.39). Catalysed by homoserine kinase: thrB (SAOV_1343).
7. O-Phospho-L-homoserine => L-Cystathionine. Reaction R13363. No gene is listed for this step.
8. L-Cystathionine => L-Homocysteine. L-Cystathionine + H2O <=> L-Homocysteine + Ammonia + Pyruvate (R01286, EC 4.4.1.13). Catalysed by cysteine-S-conjugate beta-lyase: SAOV_0382c.
9. L-Homocysteine => L-Methionine. 5-Methyltetrahydrofolate + L-Homocysteine <=> Tetrahydrofolate + L-Methionine (R00946, EC 2.1.1.13). Catalysed by methionine synthase / methylenetetrahydrofolate reductase (NADH): SAOV_0381c. Alternatively: 5-Methyltetrahydropteroyltri-L-glutamate + L-Homocysteine <=> Tetrahydropteroyltri-L-glutamate + L-Methionine (R04405, EC 2.1.1.14). Catalysed by 5-methyltetrahydropteroyltriglutamate--homocysteine methyltransferase: SAOV_0380c.

[Reaction sequence 2]
1. L-Serine <=> O-Acetyl-L-serine. L-Serine + Acetyl-CoA <=> O-Acetyl-L-serine + CoA (R00586, EC 2.3.1.30). Catalysed by serine O-acetyltransferase: SAOV_0564.
2. O-Acetyl-L-serine + Hydrogen sulfide => L-Cysteine. O-Acetyl-L-serine + Hydrogen sulfide <=> L-Cysteine + Acetate (R00897, EC 2.5.1.47). Catalysed by cysteine synthase: cysK (SAOV_0535).

[Reaction sequence 3 (genes listed for only part of it)]
1. L-Methionine => S-Adenosyl-L-methionine. Orthophosphate + Diphosphate + S-Adenosyl-L-methionine <=> ATP + L-Methionine + H2O (R00177, EC 2.5.1.6). Catalysed by S-adenosylmethionine synthetase: SAOV_1771.
2. S-Adenosyl-L-methionine => S-Adenosyl-L-homocysteine. Reaction R10404. No gene is listed for this step.
3. S-Adenosyl-L-homocysteine => S-Ribosyl-L-homocysteine. S-Adenosyl-L-homocysteine + H2O <=> S-Ribosyl-L-homocysteine + Adenine (R00194, EC 3.2.2.9). Catalysed by adenosylhomocysteine nucleosidase: SAOV_1598.
4. S-Ribosyl-L-homocysteine => L-Homocysteine. S-Ribosyl-L-homocysteine <=> (S)-4,5-Dihydroxypentane-2,3-dione + L-Homocysteine (R01291, EC 4.4.1.21). Catalysed by S-ribosylhomocysteine lyase: SAOV_2175.
5. L-Homocysteine => L-Cystathionine. O-Acetyl-L-serine + L-Homocysteine <=> L-Cystathionine + Acetate (R10305, EC 2.5.1.134). Catalysed by cystathionine beta-synthase (O-acetyl-L-serine): SAOV_0477.
6. L-Cystathionine <=> L-Cysteine. L-Cystathionine + H2O <=> L-Cysteine + Ammonia + 2-Oxobutanoate (R01001, EC 4.4.1.1). Catalysed by cystathionine gamma-lyase / homocysteine desulfhydrase: SAOV_0478.

[Further reactions]
- 5'-Methylthioadenosine => 5-Methylthio-D-ribose. 5'-Methylthioadenosine + H2O <=> Adenine + 5-Methylthio-D-ribose (R01401, EC 3.2.2.9). Catalysed by adenosylhomocysteine nucleosidase: SAOV_1598.
- 5'-Methylthioadenosine => S-Methyl-5-thio-D-ribose 1-phosphate. 5'-Methylthioadenosine + Orthophosphate <=> Adenine + S-Methyl-5-thio-D-ribose 1-phosphate (R01402, EC 2.4.2.28). Catalysed by purine-nucleoside/S-methyl-5'-thioadenosine phosphorylase / adenosine deaminase: SAOV_1188.
- 4-Methylthio-2-oxobutanoic acid <=> L-Methionine. L-Glutamine + 4-Methylthio-2-oxobutanoic acid <=> 2-Oxoglutaramate + L-Methionine (R12507, EC 2.6.1.117). Catalysed by L-glutamine---4-(methylsulfanyl)-2-oxobutanoate aminotransferase: SAOV_2605c.
- L-Homoserine => O-Acetyl-L-homoserine. Acetyl-CoA + L-Homoserine <=> CoA + O-Acetyl-L-homoserine (R01776, EC 2.3.1.31). Catalysed by homoserine O-acetyltransferase/O-succinyltransferase: SAOV_0012.
- O-Acetyl-L-homoserine => L-Homocysteine. O-Acetyl-L-homoserine + Thiosulfate + Thioredoxin + H+ <=> L-Homocysteine + Sulfite + Thioredoxin disulfide + Acetate (R02026). Catalysed by cystathionine gamma-synthase: SAOV_0383c.
- O-Acetyl-L-homoserine => L-Cystathionine. O-Acetyl-L-homoserine + L-Cysteine <=> L-Cystathionine + Acetate (R03217, EC 2.5.1.48). Catalysed by cystathionine gamma-synthase: SAOV_0383c.
- O-Succinyl-L-homoserine => 2-Oxobutanoate. O-Succinyl-L-homoserine + H2O <=> 2-Oxobutanoate + Succinate + Ammonia (R00999, EC 2.5.1.48). Catalysed by cystathionine gamma-synthase: SAOV_0383c.
- 2-Oxobutanoate <=> (S)-2-Aminobutanoate. (S)-2-Aminobutanoate + 2-Oxoglutarate <=> 2-Oxobutanoate + L-Glutamate (R10991, EC 2.6.1.42). Catalysed by branched-chain amino acid aminotransferase: ilvE (SAOV_0589).
- O-Succinyl-L-homoserine => L-Homocysteine. O-Succinyl-L-homoserine + Hydrogen sulfide <=> L-Homocysteine + Succinate (R01288, EC 2.5.1.48). Catalysed by cystathionine gamma-synthase: SAOV_0383c.
- L-Cysteine <=> Pyruvate. L-Cysteine + H2O <=> Hydrogen sulfide + Pyruvate + Ammonia (R00782, EC 4.4.1.1, 4.4.1.13). Catalysed by cysteine-S-conjugate beta-lyase: SAOV_0382c; cystathionine gamma-lyase / homocysteine desulfhydrase: SAOV_0478.
- Mercaptopyruvate => 3-Mercaptolactate. 3-Mercaptolactate + NAD+ <=> Mercaptopyruvate + NADH + H+ (R03104, EC 1.1.1.27). Catalysed by L-lactate dehydrogenase: ldh1 (SAOV_0178), SAOV_2646c.
- L-Cystine => Thiocysteine. L-Cystine + H2O <=> Pyruvate + Ammonia + Thiocysteine (R02408, EC 4.4.1.1, 4.4.1.13). Catalysed by cysteine-S-conjugate beta-lyase: SAOV_0382c; cystathionine gamma-lyase / homocysteine desulfhydrase: SAOV_0478.
- L-Serine => Dehydroalanine. L-Serine <=> Dehydroalanine + H2O (R00590, EC 4.3.1.17). Catalysed by L-serine dehydratase: SAOV_2574c, SAOV_2575c.
- 3-Phosphonooxypyruvate <=> 3-Phospho-D-glycerate. 3-Phospho-D-glycerate + NAD+ <=> 3-Phosphonooxypyruvate + NADH + H+ (R01513, EC 1.1.1.95). Catalysed by D-3-phosphoglycerate dehydrogenase / 2-oxoglutarate reductase: SAOV_1710.
- O-Phospho-L-serine => L-Cysteine. O-Phospho-L-serine + Hydrogen sulfide <=> L-Cysteine + Orthophosphate (R07274, EC 2.5.1.47). Catalysed by cysteine synthase: cysK.
- L-Methionine S-oxide => L-Methionine. L-Methionine + Thioredoxin disulfide + H2O <=> L-Methionine S-oxide + Thioredoxin (R02025, EC 1.8.4.14). Catalysed by L-methionine (R)-S-oxide reductase: SAOV_1705.

This pathway is Cysteine and methionine metabolism - Staphylococcus aureus subsp. aureus ED133.
KEGG pathway sue00270
Class: Metabolism > Amino acid metabolism

[Modules complete in this genome]
- Cysteine biosynthesis, serine => cysteine (M00021)
- Methionine biosynthesis, aspartate => homoserine => methionine (M00017)
